Organism: Homo sapiens
Category: Metabolic

Description
A triglyceride (TG, triacylglycerol, TAG, or triacylglyceride) is an ester derived from glycerol and three fatty acids. Triglycerides are the main constituents of body fat in humans and other animals, as well as vegetable fat. They are also present in the blood to enable the bidirectional transference of adipose fat and blood glucose from the liver, and are a major component of human skin oils. (Wikipedia) De novo biosynthesis of triglycerides is also known as the phosphatidic acid pathway, and it is mainly associated with the liver and adipose tissue. All membrane-localized enzymes are coloured dark green in the image. First, dihydroxyacetone phosphate (or glycerone phosphate) from glycolysis is used by the cytosolic enzyme glycerol-3-phosphate dehydrogenase [NAD(+)] to synthesize sn-glycerol 3-phosphate. Second, the mitochondrial outer membrane enzyme glycerol-3-phosphate acyltransferase esterifies an acyl-group to the sn-1 position of sn-glycerol 3-phosphate to form 1-acyl-sn-glycerol 3-phosphate (lysophosphatidic acid or LPA). The next three steps are localized to the endoplasmic reticulum membrane. The enzyme 1-acyl-sn-glycerol-3-phosphate acyltransferase converts LPA into phosphatidic acid (1,2-diacyl-sn-glycerol 3-phosphate) by esterifying an acyl-group to the sn-2 position of the glycerol backbone. Next, magnesium-dependent phosphatidate phosphatase catalyzes the conversion of phosphatidic acid into diacylglycerol. Last, the enzyme diacylglycerol O-acyltransferase synthesizes triacylglycerol from diacylglycerol and a fatty acyl-CoA.

Steps
1. NADH + Dihydroxyacetone phosphate + Hydrogen Ion => NAD + Glycerol 3-phosphate; enzyme: Glycerol-3-phosphate dehydrogenase [NAD(+)], cytoplasmic (GPD1)
2. Anteisoheneicosanoyl-CoA + Glycerol 3-phosphate => Coenzyme A + LPA(a-21:0/0:0); enzyme: Glycerol-3-phosphate acyltransferase 1, mitochondrial (GPAM)
3. LPA(a-21:0/0:0) + Octanoyl-CoA => Coenzyme A + PA(a-21:0/8:0); enzyme: 1-acyl-sn-glycerol-3-phosphate acyltransferase alpha (AGPAT1)
4. PA(a-21:0/8:0) + Water => DG(a-21:0/8:0/0:0) + Phosphate; enzyme: Phosphatidate phosphatase LPIN1 (LPIN1)
5. Eicosanoyl-CoA + DG(a-21:0/8:0/0:0) => Coenzyme A + TG(a-21:0/8:0/20:0); enzyme: Diacylglycerol O-acyltransferase 1 (DGAT1)

Linked pathways
Glycolysis via Dihydroxyacetone phosphate

Proteins
Glycerol-3-phosphate acyltransferase 1, mitochondrial (GPAM, Q9HCL2); Glycerol-3-phosphate dehydrogenase [NAD(+)], cytoplasmic (GPD1, P21695); 1-acyl-sn-glycerol-3-phosphate acyltransferase alpha (AGPAT1, Q99943); Diacylglycerol O-acyltransferase 1 (DGAT1, O75907); Phosphatidate phosphatase LPIN1 (LPIN1, Q14693)

Metabolites
Anteisoheneicosanoyl-CoA; Coenzyme A; DG(a-21:0/8:0/0:0); Dihydroxyacetone phosphate; Eicosanoyl-CoA; Glycerol 3-phosphate; Hydrogen Ion; LPA(a-21:0/0:0); NAD; NADH; Octanoyl-CoA; PA(a-21:0/8:0); Phosphate; TG(a-21:0/8:0/20:0); Water

References
PMID 18238778, PMID 21873652, PMID 16214399, PMID 8944226, PMID 24549054, PMID 7772607, PMID 14702039, PMID 17974005

Pathway: De Novo Triacylglycerol Biosynthesis TG(a-21:0/8:0/20:0) (SMP0038222, PW039126)